Purine metabolism - Klebsiella pneumoniae subsp. pneumoniae ATCC 43816 KPPR1
KEGG pathway kpt00230
Organism: Klebsiella pneumoniae subsp. pneumoniae ATCC 43816 KPPR1 (Prokaryotes > Bacteria > Enterobacteria > Klebsiella)
Derived from the reference map by orthology, which does not show that the pathway is active here.
Class: Metabolism > Nucleotide metabolism

## De novo purine biosynthesis, PRPP + glutamine => IMP (module M00048, complete in this genome)
Step 1: 5-Phospho-alpha-D-ribose 1-diphosphate + L-Glutamine => 5-Phosphoribosylamine. 5-Phosphoribosylamine + Diphosphate + L-Glutamate <=> L-Glutamine + 5-Phospho-alpha-D-ribose 1-diphosphate + H2O (R01072, EC 2.4.2.14). Catalysed by amidophosphoribosyltransferase: purF (VK055_4811).
Step 2: 5-Phosphoribosylamine => 5'-Phosphoribosylglycinamide. ATP + 5-Phosphoribosylamine + Glycine <=> ADP + Orthophosphate + 5'-Phosphoribosylglycinamide (R04144, EC 6.3.4.13). Catalysed by phosphoribosylamine---glycine ligase: purD (VK055_3088).
Step 3: 5'-Phosphoribosylglycinamide => 5'-Phosphoribosyl-N-formylglycinamide. 10-Formyltetrahydrofolate + 5'-Phosphoribosylglycinamide <=> Tetrahydrofolate + 5'-Phosphoribosyl-N-formylglycinamide (R04325, EC 2.1.2.2). Catalysed by phosphoribosylglycinamide formyltransferase 1: purN (VK055_4685). Alternatively: Formate + ATP + 5'-Phosphoribosylglycinamide <=> ADP + Orthophosphate + 5'-Phosphoribosyl-N-formylglycinamide (R06974, EC 6.3.1.21). Catalysed by phosphoribosylglycinamide formyltransferase 2: purT (VK055_0084).
Step 4: 5'-Phosphoribosyl-N-formylglycinamide => 2-(Formamido)-N1-(5'-phosphoribosyl)acetamidine. ATP + 5'-Phosphoribosyl-N-formylglycinamide + L-Glutamine + H2O <=> ADP + Orthophosphate + 2-(Formamido)-N1-(5'-phosphoribosyl)acetamidine + L-Glutamate (R04463, EC 6.3.5.3). Catalysed by phosphoribosylformylglycinamidine synthase: purL (VK055_4619).
Step 5: 2-(Formamido)-N1-(5'-phosphoribosyl)acetamidine => Aminoimidazole ribotide. ATP + 2-(Formamido)-N1-(5'-phosphoribosyl)acetamidine <=> ADP + Orthophosphate + Aminoimidazole ribotide (R04208, EC 6.3.3.1). Catalysed by phosphoribosylformylglycinamidine cyclo-ligase: purM (VK055_4686).
Step 6: Aminoimidazole ribotide => 5-Carboxyamino-1-(5-phospho-D-ribosyl)imidazole. ATP + Aminoimidazole ribotide + HCO3- <=> ADP + Orthophosphate + 5-Carboxyamino-1-(5-phospho-D-ribosyl)imidazole (R07404, EC 6.3.4.18). Catalysed by 5-(carboxyamino)imidazole ribonucleotide synthase: purK (VK055_2070).
Step 7: 5-Carboxyamino-1-(5-phospho-D-ribosyl)imidazole <=> 1-(5-Phospho-D-ribosyl)-5-amino-4-imidazolecarboxylate (R07405, EC 5.4.99.18). Catalysed by 5-(carboxyamino)imidazole ribonucleotide mutase: purE (VK055_2069).
Step 8: 1-(5-Phospho-D-ribosyl)-5-amino-4-imidazolecarboxylate <=> 1-(5'-Phosphoribosyl)-5-amino-4-(N-succinocarboxamide)-imidazole. ATP + 1-(5-Phospho-D-ribosyl)-5-amino-4-imidazolecarboxylate + L-Aspartate <=> ADP + Orthophosphate + 1-(5'-Phosphoribosyl)-5-amino-4-(N-succinocarboxamide)-imidazole (R04591, EC 6.3.2.6). Catalysed by phosphoribosylaminoimidazole-succinocarboxamide synthase: purC (VK055_4701).
Step 9: 1-(5'-Phosphoribosyl)-5-amino-4-(N-succinocarboxamide)-imidazole <=> 1-(5'-Phosphoribosyl)-5-amino-4-imidazolecarboxamide. 1-(5'-Phosphoribosyl)-5-amino-4-(N-succinocarboxamide)-imidazole <=> Fumarate + 1-(5'-Phosphoribosyl)-5-amino-4-imidazolecarboxamide (R04559, EC 4.3.2.2). Catalysed by adenylosuccinate lyase: purB (VK055_1323).
Step 10: 1-(5'-Phosphoribosyl)-5-amino-4-imidazolecarboxamide => 1-(5'-Phosphoribosyl)-5-formamido-4-imidazolecarboxamide. 10-Formyltetrahydrofolate + 1-(5'-Phosphoribosyl)-5-amino-4-imidazolecarboxamide <=> Tetrahydrofolate + 1-(5'-Phosphoribosyl)-5-formamido-4-imidazolecarboxamide (R04560, EC 2.1.2.3). Catalysed by phosphoribosylaminoimidazolecarboxamide formyltransferase / IMP cyclohydrolase: purH (VK055_3086).
Step 11: 1-(5'-Phosphoribosyl)-5-formamido-4-imidazolecarboxamide <=> IMP. IMP + H2O <=> 1-(5'-Phosphoribosyl)-5-formamido-4-imidazolecarboxamide (R01127, EC 3.5.4.10). Catalysed by phosphoribosylaminoimidazolecarboxamide formyltransferase / IMP cyclohydrolase: purH.

## Guanine ribonucleotide biosynthesis, IMP => GDP,GTP (module M00050, complete in this genome)
Step 1: IMP => Xanthosine 5'-phosphate. IMP + NAD+ + H2O <=> Xanthosine 5'-phosphate + NADH + H+ (R01130, EC 1.1.1.205). Catalysed by IMP dehydrogenase: guaB (VK055_4665).
Step 2: Xanthosine 5'-phosphate => GMP. ATP + Xanthosine 5'-phosphate + Ammonia <=> AMP + Diphosphate + GMP (R01230, EC 6.3.5.2). Catalysed by GMP synthase (glutamine-hydrolysing): VK055_0675, VK055_0707, guaA (VK055_4666). Alternatively: ATP + Xanthosine 5'-phosphate + L-Glutamine + H2O <=> AMP + Diphosphate + GMP + L-Glutamate (R01231, EC 6.3.5.2). Catalysed by GMP synthase (glutamine-hydrolysing): VK055_0675, VK055_0707, guaA.
Step 3: GMP <=> GDP. ATP + GMP <=> ADP + GDP (R00332, EC 2.7.4.8). Catalysed by guanylate kinase: gmk (VK055_3472).
Step 4: GDP <=> GTP. ATP + GDP <=> ADP + GTP (R00330, EC 2.7.4.6). Catalysed by nucleoside-diphosphate kinase: ndk (VK055_4652).

## Adenine ribonucleotide biosynthesis, IMP => ADP,ATP (module M00049, complete in this genome)
Step 1: IMP => N6-(1,2-Dicarboxyethyl)-AMP. GTP + IMP + L-Aspartate <=> GDP + Orthophosphate + N6-(1,2-Dicarboxyethyl)-AMP (R01135, EC 6.3.4.4). Catalysed by adenylosuccinate synthase: purA (VK055_2887).
Step 2: N6-(1,2-Dicarboxyethyl)-AMP => AMP. N6-(1,2-Dicarboxyethyl)-AMP <=> Fumarate + AMP (R01083, EC 4.3.2.2). Catalysed by adenylosuccinate lyase: purB.
Step 3: AMP <=> ADP. ATP + AMP <=> 2 ADP (R00127, EC 2.7.4.3). Catalysed by adenylate kinase: adk (VK055_2093).
Step 4: ADP <=> ATP. ATP + NDP <=> ADP + Nucleoside triphosphate (R00331, EC 2.7.4.6). Catalysed by nucleoside-diphosphate kinase: ndk.

## Deoxyribonucleotide biosynthesis, ADP/GDP/CDP/UDP => dATP/dGTP/dCTP/dUTP (module M00053, complete in this genome)
Step 1: ADP => dADP. dADP + Thioredoxin disulfide + H2O <=> Thioredoxin + ADP (R02017, EC 1.17.4.1). Catalysed by ribonucleoside-diphosphate reductase alpha chain: VK055_4511, VK055_4873; ribonucleoside-diphosphate reductase beta chain: nrdF2 (VK055_4510), nrdB (VK055_4872).
Step 2: dADP <=> dATP. ATP + dADP <=> ADP + dATP (R01137, EC 2.7.4.6). Catalysed by nucleoside-diphosphate kinase: ndk.
Step 3: New starting compound: GDP => dGDP. dGDP + Thioredoxin disulfide + H2O <=> GDP + Thioredoxin (R02019, EC 1.17.4.1). Catalysed by ribonucleoside-diphosphate reductase alpha chain: VK055_4511, VK055_4873; ribonucleoside-diphosphate reductase beta chain: nrdF2, nrdB.
Step 4: dGDP <=> dGTP. ATP + dGDP <=> ADP + dGTP (R01857, EC 2.7.4.6). Catalysed by nucleoside-diphosphate kinase: ndk.
Step 5: New starting compound: CDP => dCDP. dCDP + Thioredoxin disulfide + H2O <=> Thioredoxin + CDP (R02024, EC 1.17.4.1). Catalysed by ribonucleoside-diphosphate reductase alpha chain: VK055_4511, VK055_4873; ribonucleoside-diphosphate reductase beta chain: nrdF2, nrdB.
Step 6: dCDP => dCTP. ATP + dCDP <=> ADP + dCTP (R02326, EC 2.7.4.6). Catalysed by nucleoside-diphosphate kinase: ndk.
Step 7: New starting compound: UDP => dUDP. dUDP + Thioredoxin disulfide + H2O <=> Thioredoxin + UDP (R02018, EC 1.17.4.1). Catalysed by ribonucleoside-diphosphate reductase alpha chain: VK055_4511, VK055_4873; ribonucleoside-diphosphate reductase beta chain: nrdF2, nrdB.
Step 8: dUDP => dUTP. ATP + dUDP <=> ADP + dUTP (R02331, EC 2.7.4.6). Catalysed by nucleoside-diphosphate kinase: ndk.

## Purine degradation, xanthine => urea (module M00546, partly present)
Step 1: Xanthine => Urate. Reaction R02103 or R02107. No gene is listed for this step.
Step 2: Urate => 5-Hydroxyisourate. Urate + NADH + H+ + Oxygen <=> 5-Hydroxyisourate + NAD+ + H2O (R09514, EC 1.14.13.113). Catalysed by FAD-dependent urate hydroxylase: VK055_0825.
Step 3: 5-Hydroxyisourate => 5-Hydroxy-2-oxo-4-ureido-2,5-dihydro-1H-imidazole-5-carboxylate. 5-Hydroxyisourate + H2O <=> 5-Hydroxy-2-oxo-4-ureido-2,5-dihydro-1H-imidazole-5-carboxylate (R06601, EC 3.5.2.17). Catalysed by 5-hydroxyisourate hydrolase: uraH (VK055_0821), uraH2 (VK055_2060).
Step 4: 5-Hydroxy-2-oxo-4-ureido-2,5-dihydro-1H-imidazole-5-carboxylate => (S)-Allantoin. 5-Hydroxy-2-oxo-4-ureido-2,5-dihydro-1H-imidazole-5-carboxylate <=> (S)-Allantoin + CO2 (R06604, EC 4.1.1.97). Catalysed by 2-oxo-4-hydroxy-4-carboxy-5-ureidoimidazoline decarboxylase: VK055_0822.
Step 5: (S)-Allantoin <=> Allantoate. (S)-Allantoin + H2O <=> Allantoate (R02425, EC 3.5.2.5). Catalysed by allantoinase: VK055_0702.
Step 6: Allantoate <=> Urea. Reaction R02422. No gene is listed for this step.

## Adenine ribonucleotide degradation, AMP => Urate (module M00958, partly present)
Step 1: AMP => IMP. Reaction R00181. No gene is listed for this step.
Step 2: IMP => Inosine. IMP + H2O <=> Inosine + Orthophosphate (R01126, EC 3.1.3.5, 3.1.3.-). Catalysed by 5'-nucleotidase: VK055_1835; 5'/3'-nucleotidase: VK055_0434, surE (VK055_4410); 5'-nucleotidase / UDP-sugar diphosphatase: VK055_2087; GMP/IMP 5'-nucleotidase: VK055_3701.
Step 3: From the substrate of step 1: AMP => Adenosine. AMP + H2O <=> Adenosine + Orthophosphate (R00183, EC 3.1.3.5). Catalysed by 5'-nucleotidase: VK055_1835; 5'/3'-nucleotidase: VK055_0434, surE; 5'-nucleotidase / UDP-sugar diphosphatase: VK055_2087.
Step 4: Adenosine => Inosine. Adenosine + H2O <=> Inosine + Ammonia (R01560, EC 3.5.4.4). Catalysed by adenosine deaminase: add (VK055_0519); purine-nucleoside/S-methyl-5'-thioadenosine phosphorylase / adenosine deaminase: VK055_0346, VK055_4584.
Step 5: Inosine <=> Hypoxanthine. Inosine + Orthophosphate <=> Hypoxanthine + alpha-D-Ribose 1-phosphate (R01863, EC 2.4.2.1). Catalysed by purine-nucleoside phosphorylase: deoD (VK055_2591); purine-nucleoside/S-methyl-5'-thioadenosine phosphorylase / adenosine deaminase: VK055_0346, VK055_4584; purine/pyrimidine-nucleoside phosphorylase: VK055_2221.
Step 6: Hypoxanthine => Xanthine. Reaction R01768 or R01769. No gene is listed for this step.
Step 7: Xanthine => Urate. Reaction R02103 or R02107. No gene is listed for this step.

## Guanine ribonucleotide degradation, GMP => Urate (module M00959, partly present)
Step 1: GMP => Guanosine. GMP + H2O <=> Guanosine + Orthophosphate (R01227, EC 3.1.3.5, 3.1.3.-). Catalysed by 5'-nucleotidase: VK055_1835; 5'/3'-nucleotidase: VK055_0434, surE; 5'-nucleotidase / UDP-sugar diphosphatase: VK055_2087; GMP/IMP 5'-nucleotidase: VK055_3701.
Step 2: Guanosine <=> Guanine. Guanosine + Orthophosphate <=> Guanine + alpha-D-Ribose 1-phosphate (R02147, EC 2.4.2.1). Catalysed by purine-nucleoside phosphorylase: deoD; purine-nucleoside/S-methyl-5'-thioadenosine phosphorylase / adenosine deaminase: VK055_0346, VK055_4584; purine/pyrimidine-nucleoside phosphorylase: VK055_2221.
Step 3: Guanine => Xanthine. Guanine + H2O <=> Xanthine + Ammonia (R01676, EC 3.5.4.3). Catalysed by guanine deaminase: guaD (VK055_0697), VK055_4780.
Step 4: Xanthine => Urate. Reaction R02103 or R02107. No gene is listed for this step.

## Further reactions
- D-Ribose 5-phosphate => 5-Phospho-alpha-D-ribose 1-diphosphate. ATP + D-Ribose 5-phosphate <=> AMP + 5-Phospho-alpha-D-ribose 1-diphosphate (R01049, EC 2.7.6.1). Catalysed by ribose-phosphate pyrophosphokinase: prsA (VK055_0212).
- 1-(5'-Phosphoribosyl)-5-amino-4-imidazolecarboxamide <=> 5-Amino-4-imidazolecarboxyamide. 1-(5'-Phosphoribosyl)-5-amino-4-imidazolecarboxamide + Diphosphate <=> 5-Amino-4-imidazolecarboxyamide + 5-Phospho-alpha-D-ribose 1-diphosphate (R04378, EC 2.4.2.7). Catalysed by adenine phosphoribosyltransferase: apt (VK055_2098).
- AMP => Adenine. AMP + H2O <=> Adenine + D-Ribose 5-phosphate (R00182, EC 3.2.2.4). Catalysed by AMP nucleosidase: amn (VK055_5132); pyrimidine/purine-5'-nucleotide nucleosidase: ygdH (VK055_4376).
- Adenine => Hypoxanthine. Adenine + H2O <=> Hypoxanthine + Ammonia (R01244, EC 3.5.4.2). Catalysed by adenine deaminase: ade2 (VK055_4969).
- Hypoxanthine => IMP. IMP + Diphosphate <=> Hypoxanthine + 5-Phospho-alpha-D-ribose 1-diphosphate (R01132, EC 2.4.2.8). Catalysed by hypoxanthine phosphoribosyltransferase: hpt (VK055_2435).
- Adenine <=> Deoxyadenosine. Deoxyadenosine + Orthophosphate <=> Adenine + 2-Deoxy-D-ribose 1-phosphate (R02557, EC 2.4.2.1). Catalysed by purine-nucleoside phosphorylase: deoD.
- dAMP <=> dADP. ATP + dAMP <=> ADP + dADP (R01547, EC 2.7.4.3). Catalysed by adenylate kinase: adk.
- dAMP <=> Deoxyadenosine. dAMP + H2O <=> Deoxyadenosine + Orthophosphate (R02088, EC 3.1.3.5, 3.1.3.89). Catalysed by 5'-nucleotidase: VK055_1835; 5'/3'-nucleotidase: VK055_0434, surE; 5'-deoxynucleotidase: yfbR (VK055_4833); 5'-nucleotidase / UDP-sugar diphosphatase: VK055_2087.
- Deoxyadenosine => Deoxyinosine. Deoxyadenosine + H2O <=> Deoxyinosine + Ammonia (R02556, EC 3.5.4.4). Catalysed by adenosine deaminase: add.
- Deoxyinosine <=> Hypoxanthine. Deoxyinosine + Orthophosphate <=> Hypoxanthine + 2-Deoxy-D-ribose 1-phosphate (R02748, EC 2.4.2.1). Catalysed by purine-nucleoside phosphorylase: deoD.
- AMP <=> Adenine. AMP + Diphosphate <=> Adenine + 5-Phospho-alpha-D-ribose 1-diphosphate (R00190, EC 2.4.2.7). Catalysed by adenine phosphoribosyltransferase: apt.
- Inosine <=> IMP. ATP + Inosine <=> ADP + IMP (R01131, EC 2.7.1.73). Catalysed by inosine kinase: VK055_2091.
- Adenosine <=> Adenine. Adenosine + Orthophosphate <=> Adenine + alpha-D-Ribose 1-phosphate (R01561, EC 2.4.2.1). Catalysed by purine-nucleoside phosphorylase: deoD; purine-nucleoside/S-methyl-5'-thioadenosine phosphorylase / adenosine deaminase: VK055_0346, VK055_4584; purine/pyrimidine-nucleoside phosphorylase: VK055_2221.
- Xanthine => Xanthosine 5'-phosphate. Xanthosine 5'-phosphate + Diphosphate <=> Xanthine + 5-Phospho-alpha-D-ribose 1-diphosphate (R02142, EC 2.4.2.22, 2.4.2.8). Catalysed by hypoxanthine phosphoribosyltransferase: hpt; xanthine phosphoribosyltransferase: gpt (VK055_2316).
- Xanthosine 5'-phosphate => Xanthosine. Xanthosine 5'-phosphate + H2O <=> Xanthosine + Orthophosphate (R02719, EC 3.1.3.5). Catalysed by 5'-nucleotidase: VK055_1835; 5'/3'-nucleotidase: VK055_0434, surE; 5'-nucleotidase / UDP-sugar diphosphatase: VK055_2087.
- Xanthosine <=> Xanthine. Xanthosine + Orthophosphate <=> Xanthine + alpha-D-Ribose 1-phosphate (R02297, EC 2.4.2.1). Catalysed by purine-nucleoside phosphorylase: deoD; purine/pyrimidine-nucleoside phosphorylase: VK055_2221.
- (S)-Allantoin <=> (R)(-)-Allantoin (R03925, EC 5.1.99.3). Catalysed by allantoin racemase: VK055_0700.
- Allantoate => (S)-Ureidoglycine. Allantoate + H2O <=> (S)-Ureidoglycine + Ammonia + CO2 (R02423, EC 3.5.3.9). Catalysed by allantoate deiminase: VK055_0728.
- Urea => HCO3- + Ammonia. Urea + 2 H2O <=> HCO3- + 2 Ammonia (R13420, EC 3.5.1.5). Catalysed by urease subunit alpha: ureC (VK055_4003), ureC2 (VK055_4194); urease subunit beta: ureB (VK055_4004), ureB2 (VK055_4195); urease subunit gamma: ureA (VK055_4005).
- Oxalureate => Oxamate + Carbamoyl phosphate. Carbamoyl phosphate + Oxamate <=> Orthophosphate + Oxalureate (R02937, EC 2.1.3.5). Catalysed by oxamate carbamoyltransferase: VK055_0719.
- Oxamate => Oxalate + Ammonia. Oxamate + H2O <=> Oxalate + Ammonia (R11617, EC 3.5.1.126). Catalysed by oxamate amidohydrolase: VK055_0721.
- (S)-Ureidoglycine => Glycine + Oxalureate. (S)-Ureidoglycine + Glyoxylate <=> Glycine + Oxalureate (R10908, EC 2.6.1.112). Catalysed by (S)-ureidoglycine---glyoxylate transaminase: pucG (VK055_0727).
- P1,P4-Bis(5'-adenosyl)tetraphosphate => ADP. P1,P4-Bis(5'-adenosyl)tetraphosphate + H2O <=> 2 ADP (R00125, EC 3.6.1.41). Catalysed by bis(5'-nucleosyl)-tetraphosphatase (symmetrical): apaH (VK055_2528).
- ATP => AMP. ATP + H2O <=> AMP + Diphosphate (R00087, EC 3.6.1.9). Catalysed by nucleoside triphosphate diphosphatase: mazG (VK055_4389).
- ATP => 3',5'-Cyclic AMP. ATP <=> 3',5'-Cyclic AMP + Diphosphate (R00089, EC 4.6.1.1). Catalysed by adenylate cyclase, class 1: VK055_3170.
- 3',5'-Cyclic AMP => AMP. 3',5'-Cyclic AMP + H2O <=> AMP (R00191, EC 3.1.4.53). Catalysed by 3',5'-cyclic-AMP phosphodiesterase: VK055_2772, VK055_4028.
- ATP => dATP. ATP + Formate <=> dATP + CO2 + H2O (R11634, EC 1.1.98.6). Catalysed by ribonucleoside-triphosphate reductase (formate): nrdD (VK055_2818).
- GMP => IMP. IMP + Ammonia + NADP+ <=> GMP + NADPH + H+ (R01134, EC 1.7.1.7). Catalysed by GMP reductase: guaC (VK055_2464).
- GMP <=> Guanosine. ATP + Guanosine <=> ADP + GMP (R01228, EC 2.7.1.73). Catalysed by inosine kinase: VK055_2091.
- Guanine => GMP. GMP + Diphosphate <=> Guanine + 5-Phospho-alpha-D-ribose 1-diphosphate (R01229, EC 2.4.2.22, 2.4.2.8). Catalysed by hypoxanthine phosphoribosyltransferase: hpt; xanthine phosphoribosyltransferase: gpt.
- dGTP => dGMP. dGTP + H2O <=> dGMP + Diphosphate (R01855, EC 3.6.1.-). Catalysed by XTP/dITP diphosphohydrolase: rdgB (VK055_4090).
- dGMP <=> Deoxyguanosine. dGMP + H2O <=> Deoxyguanosine + Orthophosphate (R01968, EC 3.1.3.5, 3.1.3.89). Catalysed by 5'-nucleotidase: VK055_1835; 5'/3'-nucleotidase: VK055_0434, surE; 5'-deoxynucleotidase: yfbR; 5'-nucleotidase / UDP-sugar diphosphatase: VK055_2087.
- dGMP <=> dGDP. ATP + dGMP <=> ADP + dGDP (R02090, EC 2.7.4.8). Catalysed by guanylate kinase: gmk.
- N6-Succino-2-amino-2'-deoxyadenylate => dZMP. N6-Succino-2-amino-2'-deoxyadenylate <=> dZMP + Fumarate (R12851, EC 4.3.2.2). Catalysed by adenylosuccinate lyase: purB.
- dZMP => dZDP. dZMP + ATP <=> dZDP + ADP (R12852, EC 2.7.4.8). Catalysed by guanylate kinase: gmk.
- dZDP => dZTP. dZDP + ATP <=> dZTP + ADP (R12853, EC 2.7.4.6). Catalysed by nucleoside-diphosphate kinase: ndk.
- Deoxyguanosine <=> Guanine. Deoxyguanosine + Orthophosphate <=> Guanine + 2-Deoxy-D-ribose 1-phosphate (R01969, EC 2.4.2.1). Catalysed by purine-nucleoside phosphorylase: deoD.
- dGTP => Deoxyguanosine. dGTP + H2O <=> Deoxyguanosine + Triphosphate (R01856, EC 3.1.5.1). Catalysed by dGTPase: dgt (VK055_2390).
- GTP => GMP. GTP + H2O <=> GMP + Diphosphate (R00426, EC 3.6.1.9). Catalysed by nucleoside triphosphate diphosphatase: mazG.
- GTP => Guanosine 3'-diphosphate 5'-triphosphate. ATP + GTP <=> AMP + Guanosine 3'-diphosphate 5'-triphosphate (R00429, EC 2.7.6.5). Catalysed by GTP pyrophosphokinase: VK055_4388; GTP diphosphokinase / guanosine-3',5'-bis(diphosphate) 3'-diphosphatase: spoT (VK055_3470).
- Guanosine 3'-diphosphate 5'-triphosphate <=> Guanosine 3',5'-bis(diphosphate). Guanosine 3'-diphosphate 5'-triphosphate + H2O <=> Guanosine 3',5'-bis(diphosphate) + Orthophosphate (R03409, EC 3.6.1.11, 3.6.1.40). Catalysed by exopolyphosphatase / guanosine-5'-triphosphate,3'-diphosphate pyrophosphatase: VK055_3195, ppx (VK055_4683).
- Guanosine 3',5'-bis(diphosphate) <=> GDP. Guanosine 3',5'-bis(diphosphate) + H2O <=> GDP + Diphosphate (R00336, EC 3.1.7.2). Catalysed by GTP diphosphokinase / guanosine-3',5'-bis(diphosphate) 3'-diphosphatase: spoT.
- GTP => 3',5'-Cyclic GMP. GTP <=> 3',5'-Cyclic GMP + Diphosphate (R00434, EC 4.6.1.1). Catalysed by adenylate cyclase, class 1: VK055_3170.
- GTP => dGTP. GTP + Formate <=> dGTP + CO2 + H2O (R11633, EC 1.1.98.6). Catalysed by ribonucleoside-triphosphate reductase (formate): nrdD.
- ITP => IDP. ITP + H2O <=> IDP + Orthophosphate (R00719, EC 3.6.1.73). Catalysed by inosine/xanthosine triphosphatase: yjjX (VK055_2583).
- IDP <=> ITP. ATP + IDP <=> ADP + ITP (R00722, EC 2.7.4.6). Catalysed by nucleoside-diphosphate kinase: ndk.
- ITP => IMP. ITP + H2O <=> IMP + Diphosphate (R00720, EC 3.6.1.66). Catalysed by XTP/dITP diphosphohydrolase: rdgB; nucleoside triphosphate diphosphatase: mazG.
- ADP-ribose => D-Ribose 5-phosphate. ADP-ribose + H2O <=> AMP + D-Ribose 5-phosphate (R01054, EC 3.6.1.13, 3.6.1.-). Catalysed by ADP-ribose diphosphatase: VK055_3438, nudF (VK055_4026); ADP compounds hydrolase: VK055_3703.
- alpha-D-Ribose 1-phosphate <=> D-Ribose 5-phosphate (R01057, EC 5.4.2.2, 5.4.2.7). Catalysed by phosphoglucomutase: pgm (VK055_1820); phosphopentomutase: deoB (VK055_2592).
- XTP => Xanthosine 5'-phosphate. XTP + H2O <=> Xanthosine 5'-phosphate + Diphosphate (R02720, EC 3.6.1.66). Catalysed by XTP/dITP diphosphohydrolase: rdgB.
- dIDP <=> dITP. ATP + dIDP <=> ADP + dITP (R03530, EC 2.7.4.6). Catalysed by nucleoside-diphosphate kinase: ndk.
- dITP => 2'-Deoxyinosine 5'-phosphate. dITP + H2O <=> 2'-Deoxyinosine 5'-phosphate + Diphosphate (R03531, EC 3.6.1.66). Catalysed by XTP/dITP diphosphohydrolase: rdgB.
- 2',3'-Cyclic AMP => 3'-AMP. 2',3'-Cyclic AMP + H2O <=> 3'-AMP (R03537, EC 3.1.4.16). Catalysed by 2',3'-cyclic-nucleotide 2'-phosphodiesterase / 3'-nucleotidase: cpdB (VK055_2857).
- 3'-AMP => Adenosine. 3'-AMP + H2O <=> Adenosine + Orthophosphate (R01562, EC 3.1.3.6). Catalysed by 2',3'-cyclic-nucleotide 2'-phosphodiesterase / 3'-nucleotidase: cpdB; 5'/3'-nucleotidase: VK055_0434, surE.
- 2',3'-Cyclic GMP => Guanosine 3'-phosphate. 2',3'-Cyclic GMP + H2O <=> Guanosine 3'-phosphate (R05135, EC 3.1.4.16). Catalysed by 2',3'-cyclic-nucleotide 2'-phosphodiesterase / 3'-nucleotidase: cpdB.
- Guanosine 3'-phosphate => Guanosine. Guanosine 3'-phosphate + H2O <=> Guanosine + Orthophosphate (R02148, EC 3.1.3.6). Catalysed by 2',3'-cyclic-nucleotide 2'-phosphodiesterase / 3'-nucleotidase: cpdB; 5'/3'-nucleotidase: VK055_0434, surE.
- Sulfate => Adenylyl sulfate. ATP + Sulfate <=> Diphosphate + Adenylyl sulfate (R00529, EC 2.7.7.4). Catalysed by sulfate adenylyltransferase subunit 1: cysN (VK055_4403); sulfate adenylyltransferase subunit 2: cysD (VK055_4402).
- Adenylyl sulfate => 3'-Phosphoadenylyl sulfate. ATP + Adenylyl sulfate <=> ADP + 3'-Phosphoadenylyl sulfate (R00509, EC 2.7.1.25). Catalysed by adenylylsulfate kinase: cysC (VK055_4404).

## Compounds on the reference map, across all species
ATP; ADP; CO2; Ammonia; AMP; GDP; Glycine; DNA; GTP; RNA; Glyoxylate; 3'-Phosphoadenylyl sulfate; Adenosine 3',5'-bisphosphate; Sulfate; L-Glutamine; ITP; Urea; IDP; D-Ribose 5-phosphate; 5-Phospho-alpha-D-ribose 1-diphosphate; IMP; dATP; GMP; Adenine; Carbamoyl phosphate; dADP; Oxalate; Adenosine; Adenylyl sulfate; Guanine; Hypoxanthine; dGTP; HCO3-; Inosine; ADP-ribose; Deoxyguanosine; dAMP; dGDP; dGMP; Urate; Xanthine; Guanosine; Allantoate; Deoxyadenosine; 3',5'-Cyclic AMP; (S)-Ureidoglycolate; alpha-D-Ribose 1-phosphate; Xanthosine 5'-phosphate; XTP; Oxalureate; 3',5'-Cyclic GMP; Guanosine 3',5'-bis(diphosphate); P1,P4-Bis(5'-adenosyl)tetraphosphate; P1,P4-Bis(5'-guanosyl) tetraphosphate; dIDP; dITP; 3'-AMP; Oxamate; Xanthosine; (S)-Ureidoglycine; (R)(-)-Allantoin; (S)-Allantoin; 2',3'-Cyclic AMP; N-Formiminoglycine; 5-Phosphoribosylamine; Aminoimidazole ribotide; Adenosine tetraphosphate; Inosine 5'-tetraphosphate; N6-(1,2-Dicarboxyethyl)-AMP; 5'-Phosphoribosylglycinamide; 5-Amino-4-imidazolecarboxyamide; 5'-Phosphoribosyl-N-formylglycinamide; P1,P4-Bis(5'-xanthosyl) tetraphosphate; Guanosine 3'-diphosphate 5'-triphosphate; 2-(Formamido)-N1-(5'-phosphoribosyl)acetamidine; 1-(5'-Phosphoribosyl)-5-amino-4-imidazolecarboxamide; 1-(5'-Phosphoribosyl)-5-formamido-4-imidazolecarboxamide; 1-(5-Phospho-D-ribosyl)-5-amino-4-imidazolecarboxylate; 1-(5'-Phosphoribosyl)-5-amino-4-(N-succinocarboxamide)-imidazole; 5-Aminoimidazole; Deoxyinosine; Urate-3-ribonucleoside; 5-Ureido-4-imidazole carboxylate; 5-Amino-4-imidazole carboxylate; Acetyl adenylate; Guanosine 3'-phosphate; 2',3'-Cyclic GMP; Imidazolone; 2'-Deoxyinosine 5'-phosphate; P1,P3-Bis(5'-adenosyl) triphosphate; 5'-Benzoylphosphoadenosine; 5'-Butyrylphosphoinosine; 5-Hydroxyisourate; 5-Hydroxy-2-oxo-4-ureido-2,5-dihydro-1H-imidazole-5-carboxylate; 5-Carboxyamino-1-(5-phospho-D-ribosyl)imidazole; N6-Succino-2-amino-2'-deoxyadenylate; dZMP; dZDP; dZTP; 8-Hydroxyadenine; 2,8-Dihydroxyadenine

## Modules complete in this genome
- De novo purine biosynthesis, PRPP + glutamine => IMP (M00048)
- Adenine ribonucleotide biosynthesis, IMP => ADP,ATP (M00049)
- Guanine ribonucleotide biosynthesis, IMP => GDP,GTP (M00050)
- Deoxyribonucleotide biosynthesis, ADP/GDP/CDP/UDP => dATP/dGTP/dCTP/dUTP (M00053)
- PRPP biosynthesis, ribose-5P => PRPP (M00005)

## Related pathways
- Pentose phosphate pathway; Arginine biosynthesis; Alanine, aspartate and glutamate metabolism; Glycine, serine and threonine metabolism; Histidine metabolism; Glyoxylate and dicarboxylate metabolism; Thiamine metabolism; Riboflavin metabolism; Folate biosynthesis
